Pathway: Fatty acid metabolism - Comamonas terrigena
KEGG pathway ctez01212
Organism: Comamonas terrigena (Prokaryotes > Bacteria > Betaproteobacteria > Comamonas)
Derived from the reference map by orthology, which does not show that the pathway is active here.
Only part of this genome's gene assignments is listed here.
Class: Pathway map

[Fatty acid biosynthesis, elongation (module M00083, complete in this genome)]
Step 1: Acetyl-[acyl-carrier protein] + Malonyl-[acyl-carrier protein] => Acetoacetyl-[acp]. Acetyl-[acyl-carrier protein] + Malonyl-[acyl-carrier protein] <=> Acetoacetyl-[acp] + CO2 + Acyl-carrier protein (R04355, EC 2.3.1.179, 2.3.1.41). Catalysed by 3-oxoacyl-[acyl-carrier-protein] synthase I: fabB (CT3_36720); 3-oxoacyl-[acyl-carrier-protein] synthase II: fabF (CT3_34170), fabF2 (CT3_37080).
Step 2: Acetoacetyl-[acp] => (3R)-3-Hydroxybutanoyl-[acyl-carrier protein]. (3R)-3-Hydroxybutanoyl-[acyl-carrier protein] + NADP+ <=> Acetoacetyl-[acp] + NADPH + H+ (R04533, EC 1.1.1.100). Catalysed by 3-oxoacyl-[acyl-carrier protein] reductase: CT3_08490, CT3_13720, CT3_17040, CT3_31800, fabG_2 (CT3_34190).
Step 3: (3R)-3-Hydroxybutanoyl-[acyl-carrier protein] => But-2-enoyl-[acyl-carrier protein]. (3R)-3-Hydroxybutanoyl-[acyl-carrier protein] <=> But-2-enoyl-[acyl-carrier protein] + H2O (R04428, EC 4.2.1.59). Catalysed by 3-hydroxyacyl-[acyl-carrier protein] dehydratase / trans-2-decenoyl-[acyl-carrier protein] isomerase: fabA (CT3_36730); 3-hydroxyacyl-[acyl-carrier-protein] dehydratase: fabZ (CT3_13220).
Step 4: But-2-enoyl-[acyl-carrier protein] => Butyryl-[acp]. Butyryl-[acp] + NAD+ <=> But-2-enoyl-[acyl-carrier protein] + NADH + H+ (R04429, EC 1.3.1.9). Catalysed by enoyl-[acyl-carrier protein] reductase I: fabI (CT3_16340), CT3_37450. Alternatively: Butyryl-[acp] + NADP+ <=> But-2-enoyl-[acyl-carrier protein] + NADPH + H+ (R04430, EC 1.3.1.10). Catalysed by enoyl-[acyl-carrier protein] reductase I: fabI, CT3_37450.
Step 5: Butyryl-[acp] + Malonyl-[acyl-carrier protein] => 3-Oxohexanoyl-[acp]. Butyryl-[acp] + Malonyl-[acyl-carrier protein] <=> 3-Oxohexanoyl-[acp] + CO2 + Acyl-carrier protein (R04952, EC 2.3.1.179, 2.3.1.41). Catalysed by 3-oxoacyl-[acyl-carrier-protein] synthase I: fabB; 3-oxoacyl-[acyl-carrier-protein] synthase II: fabF, fabF2.
Step 6: 3-Oxohexanoyl-[acp] => (3R)-3-Hydroxyhexanoyl-[acyl-carrier protein]. (3R)-3-Hydroxyhexanoyl-[acyl-carrier protein] + NADP+ <=> 3-Oxohexanoyl-[acp] + NADPH + H+ (R04953, EC 1.1.1.100). Catalysed by 3-oxoacyl-[acyl-carrier protein] reductase: CT3_08490, CT3_13720, CT3_17040, CT3_31800, fabG_2.
Step 7: (3R)-3-Hydroxyhexanoyl-[acyl-carrier protein] => trans-Hex-2-enoyl-[acp]. (3R)-3-Hydroxyhexanoyl-[acyl-carrier protein] <=> trans-Hex-2-enoyl-[acp] + H2O (R04954, EC 4.2.1.59). Catalysed by 3-hydroxyacyl-[acyl-carrier protein] dehydratase / trans-2-decenoyl-[acyl-carrier protein] isomerase: fabA; 3-hydroxyacyl-[acyl-carrier-protein] dehydratase: fabZ.
Step 8: trans-Hex-2-enoyl-[acp] => Hexanoyl-[acp]. Hexanoyl-[acp] + NAD+ <=> trans-Hex-2-enoyl-[acp] + NADH + H+ (R04955, EC 1.3.1.9). Catalysed by enoyl-[acyl-carrier protein] reductase I: fabI, CT3_37450. Alternatively: Hexanoyl-[acp] + NADP+ <=> trans-Hex-2-enoyl-[acp] + NADPH + H+ (R04956, EC 1.3.1.10). Catalysed by enoyl-[acyl-carrier protein] reductase I: fabI, CT3_37450.
Step 9: Hexanoyl-[acp] + Malonyl-[acyl-carrier protein] => 3-Oxooctanoyl-[acp]. Hexanoyl-[acp] + Malonyl-[acyl-carrier protein] <=> 3-Oxooctanoyl-[acp] + CO2 + Acyl-carrier protein (R04957, EC 2.3.1.179, 2.3.1.41). Catalysed by 3-oxoacyl-[acyl-carrier-protein] synthase I: fabB; 3-oxoacyl-[acyl-carrier-protein] synthase II: fabF, fabF2.
Step 10: 3-Oxooctanoyl-[acp] => (3R)-3-Hydroxyoctanoyl-[acyl-carrier protein]. (3R)-3-Hydroxyoctanoyl-[acyl-carrier protein] + NADP+ <=> 3-Oxooctanoyl-[acp] + NADPH + H+ (R04536, EC 1.1.1.100). Catalysed by 3-oxoacyl-[acyl-carrier protein] reductase: CT3_08490, CT3_13720, CT3_17040, CT3_31800, fabG_2.
Step 11: (3R)-3-Hydroxyoctanoyl-[acyl-carrier protein] => trans-Oct-2-enoyl-[acp]. (3R)-3-Hydroxyoctanoyl-[acyl-carrier protein] <=> trans-Oct-2-enoyl-[acp] + H2O (R04537, EC 4.2.1.59). Catalysed by 3-hydroxyacyl-[acyl-carrier protein] dehydratase / trans-2-decenoyl-[acyl-carrier protein] isomerase: fabA; 3-hydroxyacyl-[acyl-carrier-protein] dehydratase: fabZ.
Step 12: trans-Oct-2-enoyl-[acp] => Octanoyl-[acp]. Octanoyl-[acp] + NAD+ <=> trans-Oct-2-enoyl-[acp] + NADH + H+ (R04958, EC 1.3.1.9). Catalysed by enoyl-[acyl-carrier protein] reductase I: fabI, CT3_37450. Alternatively: Octanoyl-[acp] + NADP+ <=> trans-Oct-2-enoyl-[acp] + NADPH + H+ (R04959, EC 1.3.1.10). Catalysed by enoyl-[acyl-carrier protein] reductase I: fabI, CT3_37450.
Step 13: Octanoyl-[acp] + Malonyl-[acyl-carrier protein] => 3-Oxodecanoyl-[acp]. Octanoyl-[acp] + Malonyl-[acyl-carrier protein] <=> 3-Oxodecanoyl-[acp] + CO2 + Acyl-carrier protein (R04960, EC 2.3.1.179, 2.3.1.41). Catalysed by 3-oxoacyl-[acyl-carrier-protein] synthase I: fabB; 3-oxoacyl-[acyl-carrier-protein] synthase II: fabF, fabF2.
Step 14: 3-Oxodecanoyl-[acp] => (3R)-3-Hydroxydecanoyl-[acyl-carrier protein]. (3R)-3-Hydroxydecanoyl-[acyl-carrier protein] + NADP+ <=> 3-Oxodecanoyl-[acp] + NADPH (R04534, EC 1.1.1.100). Catalysed by 3-oxoacyl-[acyl-carrier protein] reductase: CT3_08490, CT3_13720, CT3_17040, CT3_31800, fabG_2.
Step 15: (3R)-3-Hydroxydecanoyl-[acyl-carrier protein] => trans-Dec-2-enoyl-[acp]. (3R)-3-Hydroxydecanoyl-[acyl-carrier protein] <=> trans-Dec-2-enoyl-[acp] + H2O (R04535, EC 4.2.1.59). Catalysed by 3-hydroxyacyl-[acyl-carrier protein] dehydratase / trans-2-decenoyl-[acyl-carrier protein] isomerase: fabA; 3-hydroxyacyl-[acyl-carrier-protein] dehydratase: fabZ.
Step 16: trans-Dec-2-enoyl-[acp] => Decanoyl-[acp]. Decanoyl-[acp] + NAD+ <=> trans-Dec-2-enoyl-[acp] + NADH + H+ (R04961, EC 1.3.1.9). Catalysed by enoyl-[acyl-carrier protein] reductase I: fabI, CT3_37450. Alternatively: Decanoyl-[acp] + NADP+ <=> trans-Dec-2-enoyl-[acp] + NADPH + H+ (R04962, EC 1.3.1.10). Catalysed by enoyl-[acyl-carrier protein] reductase I: fabI, CT3_37450.
Step 17: Decanoyl-[acp] + Malonyl-[acyl-carrier protein] => 3-Oxododecanoyl-[acp]. Decanoyl-[acp] + Malonyl-[acyl-carrier protein] <=> 3-Oxododecanoyl-[acp] + CO2 + Acyl-carrier protein (R04963, EC 2.3.1.179, 2.3.1.41). Catalysed by 3-oxoacyl-[acyl-carrier-protein] synthase I: fabB; 3-oxoacyl-[acyl-carrier-protein] synthase II: fabF, fabF2.
Step 18: 3-Oxododecanoyl-[acp] => (3R)-3-Hydroxydodecanoyl-[acyl-carrier protein]. (3R)-3-Hydroxydodecanoyl-[acyl-carrier protein] + NADP+ <=> 3-Oxododecanoyl-[acp] + NADPH + H+ (R04964, EC 1.1.1.100). Catalysed by 3-oxoacyl-[acyl-carrier protein] reductase: CT3_08490, CT3_13720, CT3_17040, CT3_31800, fabG_2.
Step 19: (3R)-3-Hydroxydodecanoyl-[acyl-carrier protein] => trans-Dodec-2-enoyl-[acp]. (3R)-3-Hydroxydodecanoyl-[acyl-carrier protein] <=> trans-Dodec-2-enoyl-[acp] + H2O (R04965, EC 4.2.1.59). Catalysed by 3-hydroxyacyl-[acyl-carrier protein] dehydratase / trans-2-decenoyl-[acyl-carrier protein] isomerase: fabA; 3-hydroxyacyl-[acyl-carrier-protein] dehydratase: fabZ.
Step 20: trans-Dodec-2-enoyl-[acp] => Dodecanoyl-[acyl-carrier protein]. Dodecanoyl-[acyl-carrier protein] + NAD+ <=> trans-Dodec-2-enoyl-[acp] + NADH + H+ (R04724, EC 1.3.1.9). Catalysed by enoyl-[acyl-carrier protein] reductase I: fabI, CT3_37450. Alternatively: Dodecanoyl-[acyl-carrier protein] + NADP+ <=> trans-Dodec-2-enoyl-[acp] + NADPH + H+ (R04725, EC 1.3.1.10). Catalysed by enoyl-[acyl-carrier protein] reductase I: fabI, CT3_37450.
Step 21: Dodecanoyl-[acyl-carrier protein] + Malonyl-[acyl-carrier protein] => 3-Oxotetradecanoyl-[acp]. Dodecanoyl-[acyl-carrier protein] + Malonyl-[acyl-carrier protein] <=> 3-Oxotetradecanoyl-[acp] + CO2 + Acyl-carrier protein (R04726, EC 2.3.1.179, 2.3.1.41). Catalysed by 3-oxoacyl-[acyl-carrier-protein] synthase I: fabB; 3-oxoacyl-[acyl-carrier-protein] synthase II: fabF, fabF2.
Step 22: 3-Oxotetradecanoyl-[acp] => (3R)-3-Hydroxytetradecanoyl-[acyl-carrier protein]. (3R)-3-Hydroxytetradecanoyl-[acyl-carrier protein] + NADP+ <=> 3-Oxotetradecanoyl-[acp] + NADPH + H+ (R04566, EC 1.1.1.100). Catalysed by 3-oxoacyl-[acyl-carrier protein] reductase: CT3_08490, CT3_13720, CT3_17040, CT3_31800, fabG_2.
Step 23: (3R)-3-Hydroxytetradecanoyl-[acyl-carrier protein] => trans-Tetradec-2-enoyl-[acp]. (3R)-3-Hydroxytetradecanoyl-[acyl-carrier protein] <=> trans-Tetradec-2-enoyl-[acp] + H2O (R04568, EC 4.2.1.59). Catalysed by 3-hydroxyacyl-[acyl-carrier protein] dehydratase / trans-2-decenoyl-[acyl-carrier protein] isomerase: fabA; 3-hydroxyacyl-[acyl-carrier-protein] dehydratase: fabZ.
Step 24: trans-Tetradec-2-enoyl-[acp] => Tetradecanoyl-[acp]. Tetradecanoyl-[acp] + NAD+ <=> trans-Tetradec-2-enoyl-[acp] + NADH + H+ (R04966, EC 1.3.1.9). Catalysed by enoyl-[acyl-carrier protein] reductase I: fabI, CT3_37450. Alternatively: Tetradecanoyl-[acp] + NADP+ <=> trans-Tetradec-2-enoyl-[acp] + NADPH + H+ (R04967, EC 1.3.1.10). Catalysed by enoyl-[acyl-carrier protein] reductase I: fabI, CT3_37450.
Step 25: Tetradecanoyl-[acp] + Malonyl-[acyl-carrier protein] => 3-Oxohexadecanoyl-[acp]. Tetradecanoyl-[acp] + Malonyl-[acyl-carrier protein] <=> 3-Oxohexadecanoyl-[acp] + CO2 + Acyl-carrier protein (R04968, EC 2.3.1.179, 2.3.1.41). Catalysed by 3-oxoacyl-[acyl-carrier-protein] synthase I: fabB; 3-oxoacyl-[acyl-carrier-protein] synthase II: fabF, fabF2.
Step 26: 3-Oxohexadecanoyl-[acp] => (3R)-3-Hydroxypalmitoyl-[acyl-carrier protein]. (3R)-3-Hydroxypalmitoyl-[acyl-carrier protein] + NADP+ <=> 3-Oxohexadecanoyl-[acp] + NADPH + H+ (R04543, EC 1.1.1.100). Catalysed by 3-oxoacyl-[acyl-carrier protein] reductase: CT3_08490, CT3_13720, CT3_17040, CT3_31800, fabG_2.
Step 27: (3R)-3-Hydroxypalmitoyl-[acyl-carrier protein] => trans-Hexadec-2-enoyl-[acp]. (3R)-3-Hydroxypalmitoyl-[acyl-carrier protein] <=> trans-Hexadec-2-enoyl-[acp] + H2O (R04544, EC 4.2.1.59). Catalysed by 3-hydroxyacyl-[acyl-carrier protein] dehydratase / trans-2-decenoyl-[acyl-carrier protein] isomerase: fabA; 3-hydroxyacyl-[acyl-carrier-protein] dehydratase: fabZ.
Step 28: trans-Hexadec-2-enoyl-[acp] => Hexadecanoyl-[acp]. Hexadecanoyl-[acp] + NAD+ <=> trans-Hexadec-2-enoyl-[acp] + NADH + H+ (R04969, EC 1.3.1.9). Catalysed by enoyl-[acyl-carrier protein] reductase I: fabI, CT3_37450. Alternatively: Hexadecanoyl-[acp] + NADP+ <=> trans-Hexadec-2-enoyl-[acp] + NADPH + H+ (R04970, EC 1.3.1.10). Catalysed by enoyl-[acyl-carrier protein] reductase I: fabI, CT3_37450.

[beta-Oxidation (module M00087, complete in this genome)]
Step 1: Palmitoyl-CoA => trans-Hexadec-2-enoyl-CoA. Palmitoyl-CoA + FAD <=> trans-Hexadec-2-enoyl-CoA + FADH2 (R01279, EC 1.3.8.7). Catalysed by acyl-CoA dehydrogenase: CT3_00840, CT3_05830, CT3_17090.
Step 2: trans-Hexadec-2-enoyl-CoA <=> (S)-3-Hydroxyhexadecanoyl-CoA. (S)-3-Hydroxyhexadecanoyl-CoA <=> trans-Hexadec-2-enoyl-CoA + H2O (R04738, EC 4.2.1.17). Catalysed by enoyl-CoA hydratase: paaF (CT3_34880).
Step 3: (S)-3-Hydroxyhexadecanoyl-CoA <=> 3-Oxopalmitoyl-CoA. (S)-3-Hydroxyhexadecanoyl-CoA + NAD+ <=> 3-Oxopalmitoyl-CoA + NADH + H+ (R04737, EC 1.1.1.35). Catalysed by 3-hydroxyacyl-CoA dehydrogenase: CT3_23420, CT3_36090, CT3_36380.
Step 4: 3-Oxopalmitoyl-CoA <=> Tetradecanoyl-CoA + Acetyl-CoA. Tetradecanoyl-CoA + Acetyl-CoA <=> CoA + 3-Oxopalmitoyl-CoA (R03991, EC 2.3.1.16). Catalysed by acetyl-CoA acyltransferase: CT3_36370.
Step 5: Tetradecanoyl-CoA => trans-Tetradec-2-enoyl-CoA. Tetradecanoyl-CoA + FAD <=> trans-Tetradec-2-enoyl-CoA + FADH2 (R03990, EC 1.3.8.7). Catalysed by acyl-CoA dehydrogenase: CT3_00840, CT3_05830, CT3_17090.
Step 6: trans-Tetradec-2-enoyl-CoA <=> (S)-3-Hydroxytetradecanoyl-CoA. (S)-3-Hydroxytetradecanoyl-CoA <=> trans-Tetradec-2-enoyl-CoA + H2O (R04740, EC 4.2.1.17). Catalysed by enoyl-CoA hydratase: paaF.
Step 7: (S)-3-Hydroxytetradecanoyl-CoA <=> 3-Oxotetradecanoyl-CoA. (S)-3-Hydroxytetradecanoyl-CoA + NAD+ <=> 3-Oxotetradecanoyl-CoA + NADH (R04739, EC 1.1.1.35). Catalysed by 3-hydroxyacyl-CoA dehydrogenase: CT3_23420, CT3_36090, CT3_36380.
Step 8: 3-Oxotetradecanoyl-CoA <=> Lauroyl-CoA + Acetyl-CoA. Lauroyl-CoA + Acetyl-CoA <=> CoA + 3-Oxotetradecanoyl-CoA (R03858, EC 2.3.1.16). Catalysed by acetyl-CoA acyltransferase: CT3_36370.
Step 9: Lauroyl-CoA => 2-trans-Dodecenoyl-CoA. Lauroyl-CoA + FAD <=> 2-trans-Dodecenoyl-CoA + FADH2 (R03857, EC 1.3.8.7). Catalysed by acyl-CoA dehydrogenase: CT3_00840, CT3_05830, CT3_17090.
Step 10: 2-trans-Dodecenoyl-CoA <=> (S)-3-Hydroxydodecanoyl-CoA. (S)-3-Hydroxydodecanoyl-CoA <=> 2-trans-Dodecenoyl-CoA + H2O (R04170, EC 4.2.1.17). Catalysed by enoyl-CoA hydratase: paaF.
Step 11: (S)-3-Hydroxydodecanoyl-CoA <=> 3-Oxododecanoyl-CoA. (S)-3-Hydroxydodecanoyl-CoA + NAD+ <=> 3-Oxododecanoyl-CoA + NADH + H+ (R04741, EC 1.1.1.35). Catalysed by 3-hydroxyacyl-CoA dehydrogenase: CT3_23420, CT3_36090, CT3_36380.
Step 12: 3-Oxododecanoyl-CoA <=> Decanoyl-CoA + Acetyl-CoA. Decanoyl-CoA + Acetyl-CoA <=> CoA + 3-Oxododecanoyl-CoA (R04742, EC 2.3.1.16). Catalysed by acetyl-CoA acyltransferase: CT3_36370.
Step 13: Decanoyl-CoA => trans-Dec-2-enoyl-CoA. Decanoyl-CoA + FAD <=> trans-Dec-2-enoyl-CoA + FADH2 (R04754, EC 1.3.8.7). Catalysed by acyl-CoA dehydrogenase: CT3_00840, CT3_05830, CT3_17090.
Step 14: trans-Dec-2-enoyl-CoA <=> (S)-Hydroxydecanoyl-CoA. (S)-Hydroxydecanoyl-CoA <=> trans-Dec-2-enoyl-CoA + H2O (R04744, EC 4.2.1.17). Catalysed by enoyl-CoA hydratase: paaF.
Step 15: (S)-Hydroxydecanoyl-CoA <=> 3-Oxodecanoyl-CoA. (S)-Hydroxydecanoyl-CoA + NAD+ <=> 3-Oxodecanoyl-CoA + NADH + H+ (R04743, EC 1.1.1.35). Catalysed by 3-hydroxyacyl-CoA dehydrogenase: CT3_23420, CT3_36090, CT3_36380.
Step 16: 3-Oxodecanoyl-CoA <=> Octanoyl-CoA + Acetyl-CoA. Octanoyl-CoA + Acetyl-CoA <=> CoA + 3-Oxodecanoyl-CoA (R03778, EC 2.3.1.16). Catalysed by acetyl-CoA acyltransferase: CT3_36370.
Step 17: Octanoyl-CoA => trans-Oct-2-enoyl-CoA. Octanoyl-CoA + FAD <=> trans-Oct-2-enoyl-CoA + FADH2 (R03777, EC 1.3.8.7). Catalysed by acyl-CoA dehydrogenase: CT3_00840, CT3_05830, CT3_17090.
Step 18: trans-Oct-2-enoyl-CoA <=> (S)-3-Hydroxyoctanoyl-CoA. (S)-3-Hydroxyoctanoyl-CoA <=> trans-Oct-2-enoyl-CoA + H2O (R04746, EC 4.2.1.17). Catalysed by enoyl-CoA hydratase: paaF.
Step 19: (S)-3-Hydroxyoctanoyl-CoA <=> 3-Oxooctanoyl-CoA. (S)-3-Hydroxyoctanoyl-CoA + NAD+ <=> 3-Oxooctanoyl-CoA + NADH + H+ (R04745, EC 1.1.1.35). Catalysed by 3-hydroxyacyl-CoA dehydrogenase: CT3_23420, CT3_36090, CT3_36380.
Step 20: 3-Oxooctanoyl-CoA <=> Hexanoyl-CoA + Acetyl-CoA. Hexanoyl-CoA + Acetyl-CoA <=> CoA + 3-Oxooctanoyl-CoA (R04747, EC 2.3.1.16). Catalysed by acetyl-CoA acyltransferase: CT3_36370.
Step 21: Hexanoyl-CoA => trans-Hex-2-enoyl-CoA. Hexanoyl-CoA + FAD <=> trans-Hex-2-enoyl-CoA + FADH2 (R04751, EC 1.3.8.1, 1.3.8.7). Catalysed by butyryl-CoA dehydrogenase: CT3_04670; acyl-CoA dehydrogenase: CT3_00840, CT3_05830, CT3_17090.
Step 22: trans-Hex-2-enoyl-CoA <=> (S)-Hydroxyhexanoyl-CoA. (S)-Hydroxyhexanoyl-CoA <=> trans-Hex-2-enoyl-CoA + H2O (R04749, EC 4.2.1.17). Catalysed by enoyl-CoA hydratase: paaF.
Step 23: (S)-Hydroxyhexanoyl-CoA <=> 3-Oxohexanoyl-CoA. (S)-Hydroxyhexanoyl-CoA + NAD+ <=> 3-Oxohexanoyl-CoA + NADH + H+ (R04748, EC 1.1.1.35). Catalysed by 3-hydroxyacyl-CoA dehydrogenase: CT3_23420, CT3_36090, CT3_36380.
Step 24: 3-Oxohexanoyl-CoA <=> Butanoyl-CoA + Acetyl-CoA. Acetyl-CoA + Butanoyl-CoA <=> CoA + 3-Oxohexanoyl-CoA (R01177, EC 2.3.1.16, 2.3.1.9). Catalysed by acetyl-CoA C-acetyltransferase: CT3_00160, CT3_04630, phbA (CT3_19760), CT3_23410, CT3_36080; acetyl-CoA acyltransferase: CT3_36370.
Step 25: Butanoyl-CoA <=> Crotonoyl-CoA. Butanoyl-CoA + FAD <=> FADH2 + Crotonoyl-CoA (R01175, EC 1.3.8.1, 1.3.8.7). Catalysed by butyryl-CoA dehydrogenase: CT3_04670; acyl-CoA dehydrogenase: CT3_00840, CT3_05830, CT3_17090.
Step 26: Crotonoyl-CoA <=> (S)-3-Hydroxybutanoyl-CoA. (S)-3-Hydroxybutanoyl-CoA <=> Crotonoyl-CoA + H2O (R03026, EC 4.2.1.17). Catalysed by enoyl-CoA hydratase: paaF.
Step 27: (S)-3-Hydroxybutanoyl-CoA <=> Acetoacetyl-CoA. (S)-3-Hydroxybutanoyl-CoA + NAD+ <=> Acetoacetyl-CoA + NADH + H+ (R01975, EC 1.1.1.35). Catalysed by 3-hydroxyacyl-CoA dehydrogenase: CT3_23420, CT3_36090, CT3_36380.
Step 28: Acetoacetyl-CoA <=> Acetyl-CoA. 2 Acetyl-CoA <=> CoA + Acetoacetyl-CoA (R00238, EC 2.3.1.16, 2.3.1.9). Catalysed by acetyl-CoA C-acetyltransferase: CT3_00160, CT3_04630, phbA, CT3_23410, CT3_36080; acetyl-CoA acyltransferase: CT3_36370.

[Fatty acid biosynthesis, initiation (module M00082, complete in this genome)]
Step 1: Acetyl-CoA => Malonyl-CoA. ATP + Acetyl-CoA + HCO3- <=> ADP + Orthophosphate + Malonyl-CoA (R00742, EC 6.4.1.2). Catalysed by acetyl-CoA carboxylase, biotin carboxylase subunit: accC (CT3_35010); acetyl-CoA carboxylase carboxyl transferase subunit alpha: accA (CT3_13030); acetyl-CoA carboxylase carboxyl transferase subunit beta: accD (CT3_33860); acetyl-CoA carboxylase biotin carboxyl carrier protein: accB (CT3_35020); acetyl-CoA/propionyl-CoA/long-chain acyl-CoA carboxylase, biotin carboxylase, biotin carboxyl carrier protein: CT3_05650, CT3_22500.
Step 2: Malonyl-CoA => Malonyl-[acyl-carrier protein]. Malonyl-CoA + Acyl-carrier protein <=> CoA + Malonyl-[acyl-carrier protein] (R01626, EC 2.3.1.39). Catalysed by [acyl-carrier-protein] S-malonyltransferase: fabD (CT3_34200).
Step 3: From the substrate of step 1: Acetyl-CoA => Acetyl-[acyl-carrier protein]. Reaction R01624.
Step 4: Acetyl-[acyl-carrier protein] + Malonyl-[acyl-carrier protein] => Acetoacetyl-[acp]. Reaction R04355 (fabB, fabF, fabF2), as in step 1 of module M00083.
- Alternative to steps 3-4: Acetyl-CoA + Malonyl-[acyl-carrier protein] => Acetoacetyl-[acp]. Acetyl-CoA + Malonyl-[acyl-carrier protein] <=> Acetoacetyl-[acp] + CoA + CO2 (R10707, EC 2.3.1.180). Catalysed by 3-oxoacyl-[acyl-carrier-protein] synthase III: CT3_23370, fabH (CT3_34210).

[Further reactions]
- Hexadecanoic acid => Palmitoyl-CoA. ATP + Hexadecanoic acid + CoA <=> AMP + Palmitoyl-CoA + Diphosphate (R01280, EC 6.2.1.3). Catalysed by long-chain-fatty-acid---CoA ligase: fadD_1 (CT3_36820), CT3_37720, fadD_2 (CT3_40040).
- Hexadecanoyl-[acp] => 3-Oxostearoyl-[acp]. Hexadecanoyl-[acp] + Malonyl-[acyl-carrier protein] <=> 3-Oxostearoyl-[acp] + Acyl-carrier protein + CO2 (R07762, EC 2.3.1.179, 2.3.1.41). Catalysed by 3-oxoacyl-[acyl-carrier-protein] synthase I: fabB; 3-oxoacyl-[acyl-carrier-protein] synthase II: fabF, fabF2.
- 3-Oxostearoyl-[acp] => (3R)-3-Hydroxyoctadecanoyl-[acyl-carrier protein]. 3-Oxostearoyl-[acp] + NADPH + H+ <=> (3R)-3-Hydroxyoctadecanoyl-[acyl-carrier protein] + NADP+ (R07763, EC 1.1.1.100). Catalysed by 3-oxoacyl-[acyl-carrier protein] reductase: CT3_08490, CT3_13720, CT3_17040, CT3_31800, fabG_2.
- (3R)-3-Hydroxyoctadecanoyl-[acyl-carrier protein] => (2E)-Octadecenoyl-[acp]. (3R)-3-Hydroxyoctadecanoyl-[acyl-carrier protein] <=> (2E)-Octadecenoyl-[acp] + H2O (R07764, EC 2.3.1.-, 4.2.1.-). Catalysed by 3-hydroxyacyl-[acyl-carrier-protein] dehydratase: fabZ.
- (2E)-Octadecenoyl-[acp] => Octadecanoyl-[acyl-carrier protein]. (2E)-Octadecenoyl-[acp] + NADH + H+ <=> Octadecanoyl-[acyl-carrier protein] + NAD+ (R07765, EC 1.3.1.9). Catalysed by enoyl-[acyl-carrier protein] reductase I: fabI, CT3_37450.

[Modules complete in this genome]
- beta-Oxidation, acyl-CoA synthesis (M00086)
- Fatty acid biosynthesis, initiation (M00082)
- Fatty acid biosynthesis, elongation (M00083)
- beta-Oxidation (M00087)

[Related pathways]
- Citrate cycle (TCA cycle)
